Shewanella_baltica_S14_bc11__testmultiplegenomes_RAST_fbamodel_SEED_model (TheMEMOLab/SalmonMicrobialGenomeAtlas_SMGA): Exchange and demand reactions
Organism: Shewanella baltica
104 reactions.

Boundary reactions, extracellular_0, both ways: H+; Fumarate; Succinate; Pb; PPi; Putrescine; Salicin; L-Proline; Na+; Cd2+; Cbl; Inosine; GLUM; D-Fructose; L-Glutamate; Cytidine; Ca2+; Cu2+; Thymidine; D-Mannitol; NH3; L-Arginine; Ornithine; Maltose; K+; Phosphate; Deoxyadenosine; Zn2+; Uridine; Palmitate; Deoxycytidine; Sucrose; Dulcose; Spermidine; L-Serine; Acetate; L-Aspartate; N-Acetyl-D-glucosamine; L-Alanine; Ursin; Citrate; fe3; Sorbitol; Heme; D-Alanine; Mg; D-Mannose; Fe2+; Acetoacetate; Butyrate; L-Lactate; BET; L-Tryptophan; Formate; Sulfate; Myristic acid; Co2+; Guanosine; Hg2+; D-Glucose; TRHL; HYXN; H2S2O3; Cyanate; L-Tyrosine; O2; Vitamin B12; Choline; Uracil; L-Glutamine; ocdca; Methanol; L-Malate; L-Lysine; Adenine; tungstate; Calomide; Enterobactin; Fe-enterochlin; CO2; Methane; H2; H2O; Niacin; L-Isoleucine; L-Histidine; Glycine; L-Methionine; PAN; L-Threonine; L-Phenylalanine; Thiamin; Riboflavin; L-Leucine; L-Asparagine; Pyridoxal; Folate; BIOT; L-Cysteine; S-Adenosyl-L-methionine; L-Valine.
Boundary reactions, cytosol_0, both ways: 4-5-dihydroxy-2-3-pentanedione; S-Adenosyl-4-methylthio-2-oxobutanoate; Biomass.